One subsystem of PlantCoreMetabolism v1.3.0 (cropsinsilico/tissue-specific-FBA-models), a genome-scale metabolic model of an organism or community that the file does not name: 9 reactions and 15 genes.

reaction | equation | compartment | EC | gene rule | PMID
IMP-DEHYDROG-RXN:NIL | 0.7 aIMP + 0.3 IMP + NAD + H2O => NADH + 0.93 XANTHOSINE-5-PHOSPHATE + 1.63 H+ + 0.07 aXANTHOSINE-5-PHOSPHATE | c1 | 1.1.1.205 | Glyma.08G164100 or Glyma.15G263100 | -
GMP-SYN-GLUT-RXN:GMP synthetase (glutamine-hydrolysing) | 0.93 XANTHOSINE-5-PHOSPHATE + H2O + 0.65 ATP + 0.07 aXANTHOSINE-5-PHOSPHATE + L-Glutamine + 0.35 aATP => 0.35 aPPI + 0.75 GMP + 0.19 aGMP + L-Glutamate + 1.2 H+ + 0.65 PPi + 0.06 aGMP + AMP | c1 | 6.3.5.2 | Glyma.05G208400 or Glyma.08G015000 | -
GUANYL-KIN-RXN:Guanylate kinase | 0.75 GMP + 0.19 aGMP + 0.78 H+ + 0.06 aGMP + 0.65 ATP + 0.35 aATP => 0.5 aGDP + 0.5 GDP + 0.5 ADP + 0.5 aADP | c1 | 2.7.4.8 | Glyma.15G102400 or Glyma.10G100800 or Glyma.08G237000 or Glyma.03G138200 or Glyma.02G182400 or Glyma.19G141200 or Glyma.13G210400 | -
GDPKIN-RXN:NIL | 0.5 aGDP + 0.35 aATP + 0.65 ATP + 0.5 GDP <=> 0.5 ADP + 0.5 aADP + 0.65 GTP + 0.35 aGTP | c1 | 2.7.4.6 | Glyma.17G127400 or Glyma.05G045200 | -
GUANYL-KIN-RXN:Guanylate kinase | 0.5 GMP [compartment p1] + 0.5 GMP [compartment p1] + 0.1 aATP [compartment p1] + 1.4 H+ [c1] + 0.9 ATP [compartment p1] => 0.8 aGDP [compartment p1] + 0.8 ADP [compartment p1] + 0.2 GDP [compartment p1] + 0.2 aADP [compartment p1] | several | 2.7.4.8 | Glyma.15G102400 or Glyma.10G100800 or Glyma.08G237000 or Glyma.03G138200 or Glyma.02G182400 or Glyma.19G141200 or Glyma.13G210400 | -
GDPKIN-RXN:NIL | 0.9 ATP + 0.1 aATP + 0.2 GDP + 0.8 aGDP <=> 0.2 aADP + 0.6 H+ + 0.8 ADP + 0.1 aGTP + 0.9 GTP | compartment p1 | 2.7.4.6 | Glyma.17G127400 or Glyma.05G045200 | -
GDPREDUCT-RXN:NIL | Reduced thioredoxin + 0.2 GDP + 0.8 aGDP => 0.4 dGDP + Oxidized thioredoxin + 0.1 dGDP + 0.5 dGDP + H2O + 1.1 H+ | compartment p1 | 1.17.4.1 | - | -
DGDPKIN-RXN:NIL | 0.1 dGDP + 0.1 H+ + 0.4 dGDP + 0.5 dGDP + 0.9 ATP + 0.1 aATP => 0.2 aADP + 0.4 dGTP + 0.8 ADP + 0.1 dGTP + 0.5 dGTP | compartment p1 | 2.7.4.6 | Glyma.03G109500 or Glyma.07G115900 | -
GDPKIN-RXN:NIL | 0.1 aATP + 0.9 ATP + 0.8 aGDP + 0.2 GDP <=> 0.8 ADP + 0.9 GTP + 0.1 aGTP + 0.6 H+ + 0.2 aADP | m1 | 2.7.4.6 | Glyma.17G127400 or Glyma.05G045200 | -

Genes: Glyma.08G164100, Glyma.15G263100, Glyma.15G102400, Glyma.10G100800, Glyma.08G237000, Glyma.03G138200, Glyma.02G182400, Glyma.19G141200, Glyma.13G210400, Glyma.17G127400, Glyma.05G045200, Glyma.03G109500, Glyma.07G115900, Glyma.05G208400, Glyma.08G015000

Subsystem: guanosinenucleotidesless thanigreater thandenovoless than/igreater thanbiosynthesis